One subsystem of Phenylobacterium-zucineum (paromita98/RECONSTRUCTION-OF-GENOME-SCALE-METABOLIC-MODEL), a genome-scale metabolic model of Phenylobacterium zucineum: 6 reactions and 1 gene.

reaction | equation | compartment | EC | gene rule | PMID
leucocyanidin,2-oxoglutarate:oxygen oxidoreductase | O2 + 2-Oxoglutarate + cis-3,4-Leucopelargonidin ⇌ CO2 + 2 H+ + 2 H2O + Succinate + Pelargonidin | cytosol | 1.14.20.4, 1.14.11.19 | NC_011144_1_310522_309650 | -
leucocyanidin,2-oxoglutarate:oxygen oxidoreductase | O2 + 2-Oxoglutarate + Resivit ⇌ CO2 + 2 H+ + 2 H2O + Succinate + IdB 1027 | cytosol | 1.14.20.4, 1.14.11.19 | NC_011144_1_310522_309650 | -
leucocyanidin,2-oxoglutarate:oxygen oxidoreductase | O2 + 2-Oxoglutarate + Leucodelphinidin ⇌ CO2 + 2 H+ + 2 H2O + Succinate + Ephdine | cytosol | 1.14.20.4, 1.14.11.19 | NC_011144_1_310522_309650 | -
leucocyanidin,2-oxoglutarate:oxygen oxidoreductase | O2 + 2-Oxoglutarate + Resivit → CO2 + H2O + Succinate + Taxifolin | cytosol | 1.14.20.4, 1.14.11.19 | NC_011144_1_310522_309650 | -
leucocyanidin,2-oxoglutarate:oxygen oxidoreductase | O2 + 2-Oxoglutarate + cis-3,4-Leucopelargonidin → CO2 + H2O + Succinate + Aromadendrin | cytosol | 1.14.20.4, 1.14.11.19 | NC_011144_1_310522_309650 | -
leucocyanidin,2-oxoglutarate:oxygen oxidoreductase | O2 + 2-Oxoglutarate + Resivit → CO2 + H2O + Succinate + cis-Dihydroquercetin | cytosol | 1.14.20.4, 1.14.11.19 | NC_011144_1_310522_309650 | -

Subsystem: anthocyanin biosynthesis (pelargonidin 3-O-glucoside)